947_or_mb1_mdr_rdr_dp_mb2_lib_bz_fix (JorgeAEP/JorgeEspejel_MasterThesis): Cysteine Metabolism
Organism: an organism or community that the file does not name
17 reactions and 29 genes.
The model file names no subsystems; reactions are grouped by the subsystem or pathway that their identifiers have in BiGG, VMH, KEGG or MetaCyc, so a group may be only a fragment of its pathway.

- 3-Sulfino-L-alanine + 2-Oxoglutarate ⇌ 3-Sulfinopyruvate + L-Glutamate in the cytosol. 3-sulfino-alanine transaminase (irreversible) (EC 2.6.1.1), no gene assigned.
- Cys Gly + H2O → L-Cysteine + Glycine in the cytosol. Alanyl aminopeptidase (cys-gly) (EC 3.4.11.1, 3.4.11.2, 3.4.11.23, 3.4.13.-, 3.4.13.18), encoded by BCAAOG_00375 or BCAAOG_01884 or BCAAOG_02552 or BCAAOG_03487 or BCAAOG_03615 or (BCAAOG_00551 and BCAAOG_02552 and BCAAOG_03523).
- L-Cysteine + H2O → Hydrogen sulfide + Ammonium + Pyruvate in the cytosol. Cysteine Desulfhydrase (EC 4.4.1.1, 4.4.1.28, 4.4.1.8), encoded by BCAAOG_02248 or BCAAOG_02392 or BCAAOG_02248.
- O-Acetyl-L-serine + Hydrogen sulfide → Acetate + L-Cysteine + H+ in the cytosol. Cysteine synthase (EC 2.5.1.47, 2.5.1.65), encoded by BCAAOG_00508 or BCAAOG_01445 or BCAAOG_02766.
- L-Cysteine ⇌ L-Alanine + Sulfur in the cytosol. Cysteine desulfurase, encoded by BCAAOG_00375.
- 2-Oxoglutarate + L-Cysteine → L-Glutamate + Mercaptopyruvate in the cytosol. Cysteine transaminase (EC 2.6.1.1, 2.6.1.3), encoded by BCAAOG_01766.
- Hydrogen cyanide + Mercaptopyruvate → H+ + Pyruvate + Thiocyanate in the cytosol. 3-mercaptopyruvate sulfurtransferase (EC 2.8.1.2), encoded by BCAAOG_02393.
- 3-Sulfino-L-alanine + 2-Oxoglutarate → L-Glutamate + 3-Sulfinopyruvate in the cytosol. ASPA2, encoded by BCAAOG_01766.
- ATP + GTP + H2O + Sulfate → Adenosine 5'-phosphosulfate + GDP + Phosphate + Diphosphate in the cytosol. Sulfate adenyltransferase (EC 2.7.7.4), encoded by BCAAOG_01123.
- Adenosine 5'-phosphosulfate + ATP → ADP + H+ + 3'-Phosphoadenylyl sulfate in the cytosol. Adenylyl-sulfate kinase (EC 2.7.1.25), encoded by BCAAOG_01122 or (BCAAOG_01122 and BCAAOG_01123).
- 3'-Phosphoadenylyl sulfate + Reduced thioredoxin → 2 H+ + Adenosine 3',5'-bisphosphate + Sulfite + Oxidized thioredoxin in the cytosol. Phosphoadenylyl-sulfate reductase (thioredoxin) (EC 1.8.4.8), encoded by BCAAOG_00125 or BCAAOG_01694 or BCAAOG_02205.
- H2O + Adenosine 3',5'-bisphosphate → AMP + Phosphate in the cytosol. 3',5'-bisphosphate nucleotidase (EC 3.1.3.7, 3.1.3.97), encoded by BCAAOG_01121 or BCAAOG_02616 or BCAAOG_03494.
- 5 H+ + 3 NADPH + Sulfite → 3 H2O + Hydrogen sulfide + 3 NADP+ in the cytosol. Sulfite reductase (NADPH2) (EC 1.8.1.2), encoded by BCAAOG_02207 or BCAAOG_03152 or (BCAAOG_02207 and BCAAOG_03436).
- Glutaredoxin (reduced) + 3'-Phosphoadenylyl sulfate → Glutaredoxin (oxidized) + 2 H+ + Adenosine 3',5'-bisphosphate + Sulfite in the cytosol. Phosphoadenylyl-sulfate reductase (glutaredoxin) (EC 1.8.4.8), encoded by BCAAOG_01260 or BCAAOG_02984 or BCAAOG_03240.
- Acetyl-CoA + L-Serine ⇌ O-Acetyl-L-serine + CoA in the cytosol. Serine O-acetyltransferase (EC 2.3.1.30), encoded by BCAAOG_03571.
- O-Acetyl-L-serine + Thiosulfate → Acetate + S-Sulfo-L-cysteine in the cytosol. O-acetyl-L-serine sulfhydrylase (EC 2.5.1.47), encoded by BCAAOG_02766.
- 2 Reduced glutathione + S-Sulfo-L-cysteine → L-Cysteine + Oxidized glutathione + H+ + Sulfite in the cytosol. S-sulfo-L-cysteine sulfite lyase, no gene assigned.